O-glycan degradation in Moraxella catarrhalis O35E
Subsystem of AGORA2 Moraxella catarrhalis O35E, a genome-scale metabolic model of Moraxella catarrhalis O35E, version 2.01. It holds 4 reactions and 1 gene.
Reactions are grouped by the subsystem they have in other AGORA2 strains.

- CMP-N-acetyl-beta-neuraminate(2-) + ganglioside GM1 ⇌ CMP + GD1b + proton in the cytoplasm. GD1b synthase, encoded by EA1_RS06710.
- N-Acetyl-D-galactosaminyl-1,4-beta-N-acetylneuraminyl-2,3-alpha-D- galactosyl-1,4-beta-D-glucosylceramide + CMP-N-acetyl-beta-neuraminate(2-) ⇌ CMP + GD2 + proton in the cytoplasm. GD2 synthase, encoded by EA1_RS06710.
- CMP-N-acetyl-beta-neuraminate(2-) + GT1a ⇌ CMP + GQ1 + proton in the cytoplasm. GQ1 synthase, encoded by EA1_RS06710.
- CMP-N-acetyl-beta-neuraminate(2-) + N-acetylneuraminosyl-D-galactosyl-N-acetyl-D-galactosaminyl-(N-acetylneuraminosyl)-D-galactosyl-D-glucosylceramide dianion ⇌ CMP + GT1b + proton in the cytoplasm. GT1b synthase, encoded by EA1_RS06710.